One subsystem of Pseudomonas_E_yamanorum_MAG_02_testmultiplegenomes (TheMEMOLab/SalmonMicrobialGenomeAtlas_SMGA), a genome-scale metabolic model of an organism or community that the file does not name: 4 reactions and 14 genes.

reaction | equation | compartment | EC | gene rule | PMID
Aminobutyraldehyde Dehydrogenase | 4-Aminobutanal + H2O + NAD+ => 4-Aminobutanoate + 2 H+ + NADH | cytosol | 1.2.1.-, 1.2.1.19, 1.2.1.3 | (Pseudomonas_E_yamanorum_MAG_02__testmultiplegenomes.RAST.CDS.2431 or Pseudomonas_E_yamanorum_MAG_02__testmultiplegenomes.RAST.CDS.2797 or Pseudomonas_E_yamanorum_MAG_02__testmultiplegenomes.RAST.CDS.1624 or Pseudomonas_E_yamanorum_MAG_02__testmultiplegenomes.RAST.CDS.829 or Pseudomonas_E_yamanorum_MAG_02__testmultiplegenomes.RAST.CDS.254 or Pseudomonas_E_yamanorum_MAG_02__testmultiplegenomes.RAST.CDS.1424 or Pseudomonas_E_yamanorum_MAG_02__testmultiplegenomes.RAST.CDS.2426 or Pseudomonas_E_yamanorum_MAG_02__testmultiplegenomes.RAST.CDS.2626) or (Pseudomonas_E_yamanorum_MAG_02__testmultiplegenomes.RAST.CDS.4001 or Pseudomonas_E_yamanorum_MAG_02__testmultiplegenomes.RAST.CDS.868) | -
4-Aminobutyraldehyde:nad[c]+ oxidoreductase | 4-Aminobutanal + H2O + NADP+ <=> 4-Aminobutanoate + 2 H+ + NADPH | cytosol | - | Pseudomonas_E_yamanorum_MAG_02__testmultiplegenomes.RAST.CDS.829 or Pseudomonas_E_yamanorum_MAG_02__testmultiplegenomes.RAST.CDS.1624 or Pseudomonas_E_yamanorum_MAG_02__testmultiplegenomes.RAST.CDS.2431 or Pseudomonas_E_yamanorum_MAG_02__testmultiplegenomes.RAST.CDS.2797 or Pseudomonas_E_yamanorum_MAG_02__testmultiplegenomes.RAST.CDS.2626 or Pseudomonas_E_yamanorum_MAG_02__testmultiplegenomes.RAST.CDS.2426 or Pseudomonas_E_yamanorum_MAG_02__testmultiplegenomes.RAST.CDS.1424 or Pseudomonas_E_yamanorum_MAG_02__testmultiplegenomes.RAST.CDS.254 | -
Beta-Aminopropion Aldehyde:NAD+ Oxidoreductase | beta-Aminopropion aldehyde + H2O + NAD+ => beta-alanine + 2 H+ + NADH | cytosol | - | Pseudomonas_E_yamanorum_MAG_02__testmultiplegenomes.RAST.CDS.2431 or Pseudomonas_E_yamanorum_MAG_02__testmultiplegenomes.RAST.CDS.2797 or Pseudomonas_E_yamanorum_MAG_02__testmultiplegenomes.RAST.CDS.1624 or Pseudomonas_E_yamanorum_MAG_02__testmultiplegenomes.RAST.CDS.829 or Pseudomonas_E_yamanorum_MAG_02__testmultiplegenomes.RAST.CDS.254 or Pseudomonas_E_yamanorum_MAG_02__testmultiplegenomes.RAST.CDS.1424 or Pseudomonas_E_yamanorum_MAG_02__testmultiplegenomes.RAST.CDS.2426 or Pseudomonas_E_yamanorum_MAG_02__testmultiplegenomes.RAST.CDS.2626 | -
B-alanine-pyruvate aminotransferase | beta-alanine + Pyruvate <=> L-alanine + 3-oxopropanoate | cytosol | 2.6.1.18 | Pseudomonas_E_yamanorum_MAG_02__testmultiplegenomes.RAST.CDS.2807 or Pseudomonas_E_yamanorum_MAG_02__testmultiplegenomes.RAST.CDS.2465 or Pseudomonas_E_yamanorum_MAG_02__testmultiplegenomes.RAST.CDS.521 or Pseudomonas_E_yamanorum_MAG_02__testmultiplegenomes.RAST.CDS.4510 | -

Genes: Pseudomonas_E_yamanorum_MAG_02__testmultiplegenomes.RAST.CDS.2431, Pseudomonas_E_yamanorum_MAG_02__testmultiplegenomes.RAST.CDS.2797, Pseudomonas_E_yamanorum_MAG_02__testmultiplegenomes.RAST.CDS.1624, Pseudomonas_E_yamanorum_MAG_02__testmultiplegenomes.RAST.CDS.829, Pseudomonas_E_yamanorum_MAG_02__testmultiplegenomes.RAST.CDS.254, Pseudomonas_E_yamanorum_MAG_02__testmultiplegenomes.RAST.CDS.1424, Pseudomonas_E_yamanorum_MAG_02__testmultiplegenomes.RAST.CDS.2426, Pseudomonas_E_yamanorum_MAG_02__testmultiplegenomes.RAST.CDS.2626, Pseudomonas_E_yamanorum_MAG_02__testmultiplegenomes.RAST.CDS.4001, Pseudomonas_E_yamanorum_MAG_02__testmultiplegenomes.RAST.CDS.868, Pseudomonas_E_yamanorum_MAG_02__testmultiplegenomes.RAST.CDS.2807, Pseudomonas_E_yamanorum_MAG_02__testmultiplegenomes.RAST.CDS.2465, Pseudomonas_E_yamanorum_MAG_02__testmultiplegenomes.RAST.CDS.521, Pseudomonas_E_yamanorum_MAG_02__testmultiplegenomes.RAST.CDS.4510

Subsystem: Beta-alanine metabolism